A KEGG organism pathway
Organism: Brucella suis bv. 2 Bs143CITA (Prokaryotes > Bacteria > Alphaproteobacteria > Brucella)
Projected from a reference pathway through KEGG orthologs, so not all of it need apply to this organism.

## Genes
  ligA (BSSP1_I1438): DNA ligase [K01972; EC 6.5.1.2]
  dnaE (BSSP1_I0880): DNA polymerase III alpha subunit [K02337; EC 2.7.7.7]
  dnaN (BSSP1_I1988): DNA polymerase III beta subunit [K02338; EC 2.7.7.7]
  BSSP1_I1018: DNA polymerase III chi subunit [K02339; EC 2.7.7.7]
  holA (BSSP1_I1855): DNA polymerase III delta subunit [K02340; EC 2.7.7.7]
  BSSP1_I0709: DNA polymerase III delta prime subunit [K02341; EC 2.7.7.7]
  dnaQ (BSSP1_I1869): DNA polymerase III epsilon subunit [K02342; EC 2.7.7.7]
  BSSP1_II0580: DNA polymerase III, epsilon chain [K02342; EC 2.7.7.7]
  BSSP1_II0961: DNA polymerase III subunit epsilon [K02342; EC 2.7.7.7]
  BSSP1_I0029: DNA polymerase III subunits gamma and tau [K02343; EC 2.7.7.7]
  ssb (BSSP1_I0596): Single-stranded DNA-binding protein [K03111]
  mutS (BSSP1_I0144): DNA mismatch repair protein MutS [K03555]
  mutL (BSSP1_II0179): DNA mismatch repair protein MutL [K03572]
  xseA (BSSP1_II0702): Exodeoxyribonuclease VII large subunit [K03601; EC 3.1.11.6]
  BSSP1_I1272: Exodeoxyribonuclease VII small subunit [K03602; EC 3.1.11.6]
  pcrA (BSSP1_I1431): ATP-dependent DNA helicase UvrD/PcrA [K03657; EC 5.6.2.4]
  BSSP1_I0427: Single-stranded-DNA-specific exonuclease RecJ [K07462; EC 3.1.-.-]

The pathway described above: Mismatch repair - Brucella suis bv. 2 Bs143CITA
KEGG pathway bsui03430
Class: Genetic Information Processing > Replication and repair

DNA mismatch repair (MMR) is a highly conserved biological pathway that plays a key role in maintaining genomic stability. MMR corrects DNA mismatches generated during DNA replication, thereby preventing mutations from becoming permanent in dividing cells. MMR also suppresses homologous recombination and was recently shown to play a role in DNA damage signaling. Defects in MMR are associated with genome-wide instability, predisposition to certain types of cancer including HNPCC, resistance to certain chemotherapeutic agents, and abnormalities in meiosis and sterility in mammalian systems. The Escherichia coli MMR pathway has been extensively studied and is well characterized. In E. coli, the mismatch-activated MutS-MutL-ATP complex licenses MutH to incise the nearest unmethylated GATC sequence. UvrD and an exonuclease generate a gap. This gap is filled by pol III and DNA ligase. The GATC sites are then methylated by Dam. Several human MMR proteins have been identified based on their homology to E. coli MMR proteins. These include human homologs of MutS and MutL. Although E. coli MutS and MutL proteins are homodimers, human MutS and MutL homologs are heterodimers. The role of hemimethylated dGATC sites as a signal for strand discrimination is not conserved from E. coli to human. Human MMR is presumed to be nick-directed in vivo, and is thought to discriminate daughter and template strands using a strand-specific nick.
